585528.19 (emmamglass/bacterialvaginosis_interactions): Glycine, serine and threonine metabolism
Organism: Gardnerella vaginalis ATCC 14018 = JCM 11026
10 reactions and 11 genes.
The model file names no subsystems; reactions are grouped by the subsystem or pathway that their identifiers have in BiGG, VMH, KEGG or MetaCyc, so a group may be only a fragment of its pathway.
Identifiers like gvg:HMPREF0421_20507 are KEGG genes, often of other species, which seem to stand in for this genome's matching genes.

1. ATP:L-homoserine O-phosphotransferase, EC 2.7.1.39
   L-Homoserine + ATP → O-Phospho-L-homoserine + ADP + H+  (cytosol)
   Genes: gvg:HMPREF0421_20507 or gvg:HMPREF0421_20316

2. O-Phospho-L-homoserine phospho-lyase (adding water), EC 4.2.3.1, 4.2.99.2
   H2O + O-Phospho-L-homoserine → L-Threonine + Phosphate  (cytosol)
   Genes: gvg:HMPREF0421_20865

3. Aspartate Kinase, EC 2.7.2.4
   ATP + L-Aspartate ⇌ 4-Phospho-L-aspartate + ADP  (cytosol)
   Genes: blo:BL0493 or gvg:HMPREF0421_20042

4. Aspartate-Semialdehyde Dehydrogenase, EC 1.2.1.11
   NADPH + H+ + 4-Phospho-L-aspartate ⇌ NADP + Phosphate + L-Aspartate4-semialdehyde  (cytosol)
   Genes: kci:CKCE_0405 or gvg:HMPREF0421_20040

5. Homoserine Dehydrogenase, EC 1.1.1.3
   NAD + L-Homoserine ⇌ L-Aspartate4-semialdehyde + NADH + H+  (cytosol)
   Genes: gvg:HMPREF0421_20315

6. Homoserine Dehydrogenase, EC 1.1.1.3
   NADP + L-Homoserine ⇌ NADPH + H+ + L-Aspartate4-semialdehyde  (cytosol)
   Genes: gvg:HMPREF0421_20315

7. Creatine amidinohydrolase, EC 3.5.3.3
   Creatine + H2O → Urea + Sarcosine  (cytosol)
   Genes: bph:Bphy_6284

8. L-O-Phosphoserine phosphohydrolase, EC 3.1.3.3
   phosphoserine + H2O → Phosphate + L-Serine  (cytosol)
   Genes: gvg:HMPREF0421_20795

9. L-Serine Ammonia-Lyase, EC 4.2.1.13, 4.3.1.17, 4.3.1.19
   L-Serine → NH3 + Pyruvate  (cytosol)
   Genes: gvg:HMPREF0421_20456

10. L-Serine Hydro-Lyase [Adding 1-C-(Indol-3-Yl)Glycerol 3-Phosphate; L-Tryptophan And Glyceraldehyde-3-Phosphate-Forming], EC 4.2.1.20
   Indoleglycerol phosphate + L-Serine ⇌ H2O + L-Tryptophan + Glyceraldehyde3-phosphate  (cytosol)

Genes: gvg:HMPREF0421_20507, gvg:HMPREF0421_20316, blo:BL0493, gvg:HMPREF0421_20042, bph:Bphy_6284, gvg:HMPREF0421_20315, kci:CKCE_0405, gvg:HMPREF0421_20040, gvg:HMPREF0421_20865, gvg:HMPREF0421_20456, gvg:HMPREF0421_20795